Nucleotide salvage pathway in Lactococcus garvieae DCC43
Subsystem of AGORA2 Lactococcus garvieae DCC43, a genome-scale metabolic model of Lactococcus garvieae DCC43, version 2.01. It holds 4 reactions and 6 genes.
Reactions are grouped by the subsystem they have in other AGORA2 strains.

reaction | equation | compartment | EC | gene rule | PMID
ADPT: Adenine Phosphoribosyltransferase | Adenine + 5-Phospho-alpha-D-ribose 1-diphosphate → AMP + Diphosphate | cytoplasm | 2.4.2.7, 2.4.2.8 | C426_RS03990 or WP_003135164.1 | -
GUAPRT: Guanine Phosphoribosyltransferase | Guanine + 5-Phospho-alpha-D-ribose 1-diphosphate → GMP + Diphosphate | cytoplasm | 2.4.2.22, 2.4.2.7, 2.4.2.8 | C426_RS07180 | -
HXPRT: Hypoxanthine Phosphoribosyltransferase (Hypoxanthine) | Hypoxanthine + 5-Phospho-alpha-D-ribose 1-diphosphate → IMP + Diphosphate | cytoplasm | 2.4.2.8 | C426_RS07180 | -
UPPRT: uracil phosphoribosyltransferase | 5-Phospho-alpha-D-ribose 1-diphosphate + uracil → Diphosphate + UMP | cytoplasm | 2.4.2.9 | (upp [WP_003133406.1] or C426_RS10695 or C426_RS01280) and C426_RS10695 | -

Genes: C426_RS03990, WP_003135164.1, C426_RS07180, upp, C426_RS10695, C426_RS01280